One subsystem of filtered-Reactions.tbl (DriesClose/Validation-PaRMMoSaHN), a genome-scale metabolic model of an organism or community that the file does not name: 39 reactions and 15 genes.

1. 2-phospho-D-glycerate hydro-lyase (phosphoenolpyruvate-forming), EC 4.2.1.11
   2-Phospho-D-glycerate <=> H2O + Phosphoenolpyruvate  (cytosol)
   Genes: HFBJIN_03275 or HFBJIN_14035

2. ATP:pyruvate 2-O-phosphotransferase, EC 2.7.1.40
   H+ + ADP + Phosphoenolpyruvate => Pyruvate + ATP  (cytosol)
   Genes: HFBJIN_02740 or HFBJIN_24670

3. GTP:pyruvate 2-O-phosphotransferase, EC 2.7.1.40
   H+ + Phosphoenolpyruvate + GDP => Pyruvate + GTP  (cytosol)
   Genes: HFBJIN_02740 or HFBJIN_24670

4. CTP:pyruvate 2-O-phosphotransferase, EC 2.7.1.40
   H+ + Phosphoenolpyruvate + CDP => Pyruvate + CTP  (cytosol)
   Genes: HFBJIN_02740 or HFBJIN_24670

5. CTP:D-fructose-6-phosphate 1-phosphotransferase, EC 2.7.1.11
   CTP + D-fructose-6-phosphate => H+ + CDP + D-fructose-1,6-bisphosphate  (cytosol)
   Genes: HFBJIN_05430 or HFBJIN_24675

6. D-fructose-1,6-bisphosphate D-glyceraldehyde-3-phosphate-lyase (glycerone-phosphate-forming), EC 4.1.2.13, 4.1.2.7
   D-fructose-1,6-bisphosphate <=> Glycerone-phosphate + Glyceraldehyde3-phosphate  (cytosol)
   Genes: HFBJIN_09820 or HFBJIN_15810

7. D-glyceraldehyde-3-phosphate aldose-ketose-isomerase, EC 5.3.1.1
   Glyceraldehyde3-phosphate <=> Glycerone-phosphate  (cytosol)
   Genes: HFBJIN_03260

8. Sedoheptulose 1,7-bisphosphate D-glyceraldehyde-3-phosphate-lyase, EC 4.1.2.13, 4.1.2.7
   Sedoheptulose 1,7-bisphosphate <=> Glycerone-phosphate + D-Erythrose4-phosphate  (cytosol)
   Genes: HFBJIN_09820 or HFBJIN_15810

9. D-Fructose 1-phosphate D-glyceraldehyde-3-phosphate-lyase, EC 4.1.2.13, 4.1.2.7
   D-fructose-1-phosphate <=> Glycerone-phosphate + D-Glyceraldehyde  (cytosol)
   Genes: HFBJIN_09820 or HFBJIN_15810

10. beta-D-fructose-1,6-bisphosphate D-glyceraldehyde-3-phosphate-lyase (glycerone-phosphate-forming), EC 4.1.2.13, 4.1.2.7
   1,6-di-O-phosphonato-beta-D-fructofuranose <=> Glycerone-phosphate + Glyceraldehyde3-phosphate  (cytosol)
   Genes: HFBJIN_09820 or HFBJIN_15810

11. D-Glyceraldehyde-3-phosphate:NAD+ oxidoreductase(phosphorylating), EC 1.2.1.12
   Phosphate + NAD + Glyceraldehyde3-phosphate <=> H+ + NADH + 1,3-Bisphospho-D-glycerate  (cytosol)
   Genes: HFBJIN_03250

12. ATP:3-phospho-D-glycerate 1-phosphotransferase, EC 2.7.2.3
   ATP + 3-Phosphoglycerate <=> ADP + 1,3-Bisphospho-D-glycerate  (cytosol)
   Genes: HFBJIN_03255

13. CTP:Sedoheptulose 7-phosphate 1-phosphotransferase, EC 2.7.1.11
   CTP + Sedoheptulose7-phosphate => H+ + CDP + Sedoheptulose 1,7-bisphosphate  (cytosol)
   Genes: HFBJIN_05430 or HFBJIN_24675

14. CTP:D-Tagatose 6-phosphate 1-phosphotransferase, EC 2.7.1.11
   CTP + D-Tagatose 6-phosphate => H+ + CDP + D-Tagatose 1,6-biphosphate  (cytosol)
   Genes: HFBJIN_05430 or HFBJIN_24675

15. CTP:D-fructose-6-phosphate 1-phosphotransferase, EC 2.7.1.11
   CTP + 6-O-phosphonato-beta-D-fructofuranose => H+ + CDP + 1,6-di-O-phosphonato-beta-D-fructofuranose  (cytosol)
   Genes: HFBJIN_05430 or HFBJIN_24675

16. UTP:pyruvate 2-O-phosphotransferase, EC 2.7.1.40
   H+ + UDP + Phosphoenolpyruvate => Pyruvate + UTP  (cytosol)
   Genes: HFBJIN_02740 or HFBJIN_24670

17. UTP:D-fructose-6-phosphate 1-phosphotransferase, EC 2.7.1.11
   UTP + D-fructose-6-phosphate => H+ + UDP + D-fructose-1,6-bisphosphate  (cytosol)
   Genes: HFBJIN_05430 or HFBJIN_24675

18. UTP:Sedoheptulose 7-phosphate 1-phosphotransferase, EC 2.7.1.11
   UTP + Sedoheptulose7-phosphate => H+ + UDP + Sedoheptulose 1,7-bisphosphate  (cytosol)
   Genes: HFBJIN_05430 or HFBJIN_24675

19. UTP:D-Tagatose 6-phosphate 1-phosphotransferase, EC 2.7.1.11
   UTP + D-Tagatose 6-phosphate => H+ + UDP + D-Tagatose 1,6-biphosphate  (cytosol)
   Genes: HFBJIN_05430 or HFBJIN_24675

20. UTP:D-fructose-6-phosphate 1-phosphotransferase, EC 2.7.1.11
   UTP + 6-O-phosphonato-beta-D-fructofuranose => H+ + UDP + 1,6-di-O-phosphonato-beta-D-fructofuranose  (cytosol)
   Genes: HFBJIN_05430 or HFBJIN_24675

21. ITP:pyruvate 2-O-phosphotransferase, EC 2.7.1.40
   H+ + Phosphoenolpyruvate + IDP => Pyruvate + ITP  (cytosol)
   Genes: HFBJIN_02740 or HFBJIN_24670

22. ITP:D-fructose-6-phosphate 1-phosphotransferase, EC 2.7.1.11
   ITP + D-fructose-6-phosphate => H+ + IDP + D-fructose-1,6-bisphosphate  (cytosol)
   Genes: HFBJIN_05430 or HFBJIN_24675

23. ITP:Sedoheptulose 7-phosphate 1-phosphotransferase, EC 2.7.1.11
   ITP + Sedoheptulose7-phosphate => H+ + IDP + Sedoheptulose 1,7-bisphosphate  (cytosol)
   Genes: HFBJIN_05430 or HFBJIN_24675

24. ITP:D-Tagatose 6-phosphate 1-phosphotransferase, EC 2.7.1.11
   ITP + D-Tagatose 6-phosphate => H+ + IDP + D-Tagatose 1,6-biphosphate  (cytosol)
   Genes: HFBJIN_05430 or HFBJIN_24675

25. ITP:D-fructose-6-phosphate 1-phosphotransferase, EC 2.7.1.11
   ITP + 6-O-phosphonato-beta-D-fructofuranose => H+ + IDP + 1,6-di-O-phosphonato-beta-D-fructofuranose  (cytosol)
   Genes: HFBJIN_05430 or HFBJIN_24675

26. dATP:pyruvate 2-O-phosphotransferase, EC 2.7.1.40
   H+ + Phosphoenolpyruvate + dADP => Pyruvate + dATP  (cytosol)
   Genes: HFBJIN_02740 or HFBJIN_24670

27. dGTP:pyruvate 2-O-phosphotransferase, EC 2.7.1.40
   H+ + Phosphoenolpyruvate + dGDP => Pyruvate + dGTP  (cytosol)
   Genes: HFBJIN_02740 or HFBJIN_24670

28. NTP:pyruvate O2-phosphotransferase, EC 2.7.1.40
   H+ + Phosphoenolpyruvate + NDP => Pyruvate + NTP  (cytosol)
   Genes: HFBJIN_02740 or HFBJIN_24670

29. D-glucose-6-phosphate aldose-ketose-isomerase, EC 5.3.1.9
   D-glucose-6-phosphate <=> D-fructose-6-phosphate  (cytosol)
   Genes: HFBJIN_01820

30. ATP:D-fructose-6-phosphate 1-phosphotransferase, EC 2.7.1.11
   ATP + D-fructose-6-phosphate => H+ + ADP + D-fructose-1,6-bisphosphate  (cytosol)
   Genes: HFBJIN_05430 or HFBJIN_24675

31. beta-D-Glucose 6-phosphate ketol-isomerase, EC 5.3.1.9
   beta-D-Glucose 6-phosphate <=> D-fructose-6-phosphate  (cytosol)
   Genes: HFBJIN_01820

32. 2,3-bisphospho-D-glycerate 2-phosphohydrolase, EC 5.4.2.11, 3.1.3.13
   H2O + DPG => Phosphate + 2 H+ + 3-Phosphoglycerate  (cytosol)
   Genes: HFBJIN_09090

33. 2-Phospho-D-glycerate 2,3-phosphomutase, EC 5.4.2.12
   2-Phospho-D-glycerate <=> 3-Phosphoglycerate  (cytosol)
   Genes: HFBJIN_03265 or HFBJIN_09090

34. ATP:Sedoheptulose 7-phosphate 1-phosphotransferase, EC 2.7.1.11
   ATP + Sedoheptulose7-phosphate => H+ + ADP + Sedoheptulose 1,7-bisphosphate  (cytosol)
   Genes: HFBJIN_05430 or HFBJIN_24675

35. alpha-D-Glucose 6-phosphate ketol-isomerase, EC 5.3.1.9
   D-glucose-6-phosphate <=> beta-D-Glucose 6-phosphate  (cytosol)
   Genes: HFBJIN_01820

36. ATP:D-tagatose-6-phosphate 1-phosphotransferase, EC 2.7.1.11
   ATP + D-Tagatose 6-phosphate => H+ + ADP + D-Tagatose 1,6-biphosphate  (cytosol)
   Genes: HFBJIN_05430 or HFBJIN_09520 or HFBJIN_24675

37. 3-Phospho-D-erythronate hydro-lyase, EC 4.2.1.11
   3-Phospho-D-erythronate <=> H2O + Phosphoenol-4-deoxy-3-tetrulosonate  (cytosol)
   Genes: HFBJIN_03275 or HFBJIN_14035

38. alpha-D-Glucose 6-phosphate ketol-isomerase, EC 5.3.1.9
   6-O-phosphonato-alpha-D-glucopyranose <=> 6-O-phosphonato-beta-D-fructofuranose  (cytosol)
   Genes: HFBJIN_01820

39. ATP:D-fructose-6-phosphate 1-phosphotransferase, EC 2.7.1.11
   ATP + 6-O-phosphonato-beta-D-fructofuranose => H+ + ADP + 1,6-di-O-phosphonato-beta-D-fructofuranose  (cytosol)
   Genes: HFBJIN_05430 or HFBJIN_24675

Genes: HFBJIN_02740, HFBJIN_24670, HFBJIN_03275, HFBJIN_14035, HFBJIN_05430, HFBJIN_24675, HFBJIN_01820, HFBJIN_03260, HFBJIN_03250, HFBJIN_09820, HFBJIN_15810, HFBJIN_03255, HFBJIN_09090, HFBJIN_03265, HFBJIN_09520

Subsystem: glycolysis I (from glucose 6-phosphate)